Glycine, serine, alanine, and threonine metabolism in Eubacterium cylindroides T2 87
Subsystem of AGORA2 Eubacterium cylindroides T2 87, a genome-scale metabolic model of Eubacterium cylindroides T2 87, version 2.01. It holds 10 reactions and 10 genes.

- L-2-amino-3-oxobutanoic acid + H+ → ammonioacetone + CO2 in the cytosol. L-2-amino-3-oxobutanoate decarboxylation (spontaneous) (EC 1.1.1.381), no gene assigned. MetaNetX MNXR68366.
- L-aspartate + ATP → 4-Phospho-L-aspartate + ADP in the cytosol. aspartate kinase, irreversible, encoded by 717960.3.1426.peg.
- L-Aspartate 4-semialdehyde + NADP+ + phosphate ⇌ 4-Phospho-L-aspartate + H+ + NADPH in the cytosol. aspartate-semialdehyde dehydrogenase (EC 1.2.1.11), encoded by 717960.3.1424_2.peg or 717960.3.1425_2.peg. MetaNetX MNXR832.
- L-serine + 5,6,7,8-Tetrahydrofolate ⇌ Glycine + H2O + 5,10-Methylenetetrahydrofolate in the cytosol. Glycine Hydroxymethyltransferase, Reversible (EC 2.1.2.1), encoded by 717960.3.231.peg. Rhea 15484; KEGG R00945; MetaNetX MNXR100142.
- L-homoserine + NAD+ ⇌ L-Aspartate 4-semialdehyde + H+ + NADH in the cytosol. homoserine dehydrogenase (NADH) (EC 1.1.1.3), encoded by 717960.3.1427.peg. MetaNetX MNXR3044.
- L-homoserine + NADP+ ⇌ L-Aspartate 4-semialdehyde + H+ + NADPH in the cytosol. homoserine dehydrogenase (NADPH) (EC 1.1.1.3), encoded by 717960.3.1427.peg. MetaNetX MNXR3045.
- ATP + L-homoserine → ADP + H+ + O-phosphonato-L-homoserine(2-) in the cytosol. homoserine kinase (EC 2.7.1.39), encoded by 717960.3.1429_6.peg or 717960.3.1430_6.peg. Rhea 13988; KEGG R01771; MetaNetX MNXR100737.
- H2O + O-phosphonato-L-homoserine(2-) → phosphate + L-threonine in the cytosol. Threonine Synthase (EC 4.2.3.1), encoded by 717960.3.1428.peg. KEGG R01466; MetaNetX MNXR104846.
- L-threonine → 2-Oxobutanoate + Ammonium in the cytosol. L-Threonine Deaminase (EC 4.3.1.19), encoded by 717960.3.1000_2.peg. KEGG R00996; MetaNetX MNXR104714.
- 3-phosphonatooxypyruvate(3-) + L-glutamate → 2-Oxoglutarate + O-Phospho-L-serine in the cytosol. Phosphoserine Transaminase (EC 2.6.1.52), encoded by 717960.3.1081_2.peg. Rhea 14332; KEGG R04173; MetaNetX MNXR103225.